One subsystem of Path2Models BMID000000142746, a genome-scale metabolic model of Pseudomonas aeruginosa DK2: 2 reactions and 2 genes.
The model assigns no subsystems; reactions are grouped by the KEGG pathway of their KEGG reaction, so a group may be only a fragment of its pathway. Arrows are two-way because the pipeline did not curate directions.

1. chorismate hydroxymutase, EC 5.4.4.2, 5.4.99.6
   chorismate(2-) <-> isochorismate(2-)  (intracellular)
   Genes: PADK2_03515

2. isochorismate pyruvate-lyase (salicylate-forming), EC 4.2.99.21
   pyruvate + salicylate <-> isochorismate(2-)  (intracellular)
   Genes: PADK2_03520

Genes: PADK2_03515, PADK2_03520

Subsystem: Biosynthesis of siderophore group nonribosomal peptides